One subsystem of Gut microbiome atlas model msp_0823, a genome-scale metabolic model of [Ruminococcus] sp. CAG:724 (metagenomic species pangenome msp_0823): 154 reactions.
The model file names no subsystems; reactions are grouped by the subsystem or pathway that their identifiers have in BiGG, VMH, KEGG or MetaCyc, so a group may be only a fragment of its pathway.

reaction | equation | compartment | EC | gene rule | PMID
t_Cl | Cl- [boundary] <-> Cl- [cytosol] | several | - | - | -
t_Sulfate | Sulfate [boundary] <-> Sulfate [cytosol] | several | - | - | -
t_Cu2+ | Cu2+ [boundary] <-> Cu2+ [cytosol] | several | - | - | -
t_Mg | Mg [boundary] <-> Mg [cytosol] | several | - | - | -
t_Ca2+ | Ca2+ [boundary] <-> Ca2+ [cytosol] | several | - | - | -
t_NH3 | NH3 [boundary] <-> NH3 [cytosol] | several | - | - | -
t_H2O | H2O [boundary] <-> H2O [cytosol] | several | - | - | -
t_Biomass | Biomass [boundary] <-> Biomass [cytosol] | several | - | - | -
t_Butyrate | Butyrate [boundary] <-> Butyrate [cytosol] | several | - | - | -
t_D-Lactate | D-Lactate [boundary] <-> D-Lactate [cytosol] | several | - | - | -
t_Ethanol | Ethanol [boundary] <-> Ethanol [cytosol] | several | - | - | -
t_Formate | Formate [boundary] <-> Formate [cytosol] | several | - | - | -
t_H2 | H2 [boundary] <-> H2 [cytosol] | several | - | - | -
t_L-Lactate | L-Lactate [boundary] <-> L-Lactate [cytosol] | several | - | - | -
t_Nitrite | Nitrite [boundary] <-> Nitrite [cytosol] | several | - | - | -
t_Phosphate | Phosphate [boundary] <-> Phosphate [cytosol] | several | - | - | -
t_Propionate | Propionate [boundary] <-> Propionate [cytosol] | several | - | - | -
t_O2 | O2 [boundary] <-> O2 [cytosol] | several | - | - | -
t_D-Glucose | D-Glucose [boundary] <-> D-Glucose [cytosol] | several | - | - | -
t_CO2 | CO2 [boundary] <-> CO2 [cytosol] | several | - | - | -
t_Acetate | Acetate [boundary] <-> Acetate [cytosol] | several | - | - | -
t_Succinate | Succinate [boundary] <-> Succinate [cytosol] | several | - | - | -
t_H2S | H2S [boundary] <-> H2S [cytosol] | several | - | - | -
t_Fe2 | Fe2+ [boundary] <-> Fe2+ [cytosol] | several | - | - | -
t_fe3 | fe3 [boundary] <-> fe3 [cytosol] | several | - | - | -
t_Acetaldehyde | Acetaldehyde [boundary] <-> Acetaldehyde [cytosol] | several | - | - | -
t_Adenosine | Adenosine [boundary] <-> Adenosine [cytosol] | several | - | - | -
t_AMP | AMP [boundary] <-> AMP [cytosol] | several | - | - | -
t_Amylotriose | Amylotriose [boundary] <-> Amylotriose [cytosol] | several | - | - | -
t_BIOT | BIOT [boundary] <-> BIOT [cytosol] | several | - | - | -
t_Choline | Choline [boundary] <-> Choline [cytosol] | several | - | - | -
t_Cytidine | Cytidine [boundary] <-> Cytidine [cytosol] | several | - | - | -
t_Cytosine | Cytosine [boundary] <-> Cytosine [cytosol] | several | - | - | -
t_DAlanine | D-Alanine [boundary] <-> D-Alanine [cytosol] | several | - | - | -
t_Deoxyadenosine | Deoxyadenosine [boundary] <-> Deoxyadenosine [cytosol] | several | - | - | -
t_Deoxycytidine | Deoxycytidine [boundary] <-> Deoxycytidine [cytosol] | several | - | - | -
t_Deoxyguanosine | Deoxyguanosine [boundary] <-> Deoxyguanosine [cytosol] | several | - | - | -
t_Deoxyinosine | Deoxyinosine [boundary] <-> Deoxyinosine [cytosol] | several | - | - | -
t_Deoxyuridine | Deoxyuridine [boundary] <-> Deoxyuridine [cytosol] | several | - | - | -
t_DRibose | D-Ribose [boundary] <-> D-Ribose [cytosol] | several | - | - | -
t_DSerine | D-Serine [boundary] <-> D-Serine [cytosol] | several | - | - | -
t_Glycerol | Glycerol [boundary] <-> Glycerol [cytosol] | several | - | - | -
t_GSH | GSH [boundary] <-> GSH [cytosol] | several | - | - | -
t_Guanine | Guanine [boundary] <-> Guanine [cytosol] | several | - | - | -
t_H2S2O3 | H2S2O3 [boundary] <-> H2S2O3 [cytosol] | several | - | - | -
t_Heme | Heme [boundary] <-> Heme [cytosol] | several | - | - | -
t_Homocysteine | Homocysteine [boundary] <-> Homocysteine [cytosol] | several | - | - | -
t_HYXN | HYXN [boundary] <-> HYXN [cytosol] | several | - | - | -
t_Inosine | Inosine [boundary] <-> Inosine [cytosol] | several | - | - | -
t_LACT | LACT [boundary] <-> LACT [cytosol] | several | - | - | -
t_LAlanine | L-Alanine [boundary] <-> L-Alanine [cytosol] | several | - | - | -
t_LArginine | L-Arginine [boundary] <-> L-Arginine [cytosol] | several | - | - | -
t_LAsparagine | L-Asparagine [boundary] <-> L-Asparagine [cytosol] | several | - | - | -
t_LAspartate | L-Aspartate [boundary] <-> L-Aspartate [cytosol] | several | - | - | -
t_LCysteine | L-Cysteine [boundary] <-> L-Cysteine [cytosol] | several | - | - | -
t_LGlutamate | L-Glutamate [boundary] <-> L-Glutamate [cytosol] | several | - | - | -
t_LGlutamine | L-Glutamine [boundary] <-> L-Glutamine [cytosol] | several | - | - | -
t_LHistidine | L-Histidine [boundary] <-> L-Histidine [cytosol] | several | - | - | -
t_LInositol | L-Inositol [boundary] <-> L-Inositol [cytosol] | several | - | - | -
t_LIsoleucine | L-Isoleucine [boundary] <-> L-Isoleucine [cytosol] | several | - | - | -
t_LLeucine | L-Leucine [boundary] <-> L-Leucine [cytosol] | several | - | - | -
t_LLysine | L-Lysine [boundary] <-> L-Lysine [cytosol] | several | - | - | -
t_LMethionine | L-Methionine [boundary] <-> L-Methionine [cytosol] | several | - | - | -
t_LPhenylalanine | L-Phenylalanine [boundary] <-> L-Phenylalanine [cytosol] | several | - | - | -
t_LThreonine | L-Threonine [boundary] <-> L-Threonine [cytosol] | several | - | - | -
t_LTryptophan | L-Tryptophan [boundary] <-> L-Tryptophan [cytosol] | several | - | - | -
t_LTyrosine | L-Tyrosine [boundary] <-> L-Tyrosine [cytosol] | several | - | - | -
t_LValine | L-Valine [boundary] <-> L-Valine [cytosol] | several | - | - | -
t_Maltose | Maltose [boundary] <-> Maltose [cytosol] | several | - | - | -
t_Niacin | Niacin [boundary] <-> Niacin [cytosol] | several | - | - | -
t_Ornithine | Ornithine [boundary] <-> Ornithine [cytosol] | several | - | - | -
t_PPi | PPi [boundary] <-> PPi [cytosol] | several | - | - | -
t_Pyridoxol | Pyridoxol [boundary] <-> Pyridoxol [cytosol] | several | - | - | -
t_XAN | XAN [boundary] <-> XAN [cytosol] | several | - | - | -
t_(R)3Hydroxybutanoate | (R)-3-Hydroxybutanoate [boundary] <-> (R)-3-Hydroxybutanoate [cytosol] | several | - | - | -
t_5Deoxyadenosine | 5'-Deoxyadenosine [boundary] <-> 5'-Deoxyadenosine [cytosol] | several | - | - | -
t_Acetoacetate | Acetoacetate [boundary] <-> Acetoacetate [cytosol] | several | - | - | -
t_Citrate | Citrate [boundary] <-> Citrate [cytosol] | several | - | - | -
t_CysGly | Cys-Gly [boundary] <-> Cys-Gly [cytosol] | several | - | - | -
t_Dulcose | Dulcose [boundary] <-> Dulcose [cytosol] | several | - | - | -
t_Glycine | Glycine [boundary] <-> Glycine [cytosol] | several | - | - | -
t_Glycolaldehyde | Glycolaldehyde [boundary] <-> Glycolaldehyde [cytosol] | several | - | - | -
t_LProline | L-Proline [boundary] <-> L-Proline [cytosol] | several | - | - | -
t_Maltohexaose | Maltohexaose [boundary] <-> Maltohexaose [cytosol] | several | - | - | -
t_Methanol | Methanol [boundary] <-> Methanol [cytosol] | several | - | - | -
t_NAcetylDglucosamine | N-Acetyl-D-glucosamine [boundary] <-> N-Acetyl-D-glucosamine [cytosol] | several | - | - | -
t_PM | PM [boundary] <-> PM [cytosol] | several | - | - | -
t_Putrescine | Putrescine [boundary] <-> Putrescine [cytosol] | several | - | - | -
t_Pyridoxal | Pyridoxal [boundary] <-> Pyridoxal [cytosol] | several | - | - | -
t_Riboflavin | Riboflavin [boundary] <-> Riboflavin [cytosol] | several | - | - | -
t_Sorbitol | Sorbitol [boundary] <-> Sorbitol [cytosol] | several | - | - | -
t_Spermidine | Spermidine [boundary] <-> Spermidine [cytosol] | several | - | - | -
t_Sucrose | Sucrose [boundary] <-> Sucrose [cytosol] | several | - | - | -
t_Thiamin | Thiamin [boundary] <-> Thiamin [cytosol] | several | - | - | -
t_Thymidine | Thymidine [boundary] <-> Thymidine [cytosol] | several | - | - | -
t_Thyminose | Thyminose [boundary] <-> Thyminose [cytosol] | several | - | - | -
t_TRHL | TRHL [boundary] <-> TRHL [cytosol] | several | - | - | -
t_Uracil | Uracil [boundary] <-> Uracil [cytosol] | several | - | - | -
t_Uridine | Uridine [boundary] <-> Uridine [cytosol] | several | - | - | -
t_Mn2+ | Mn2+ [boundary] <-> Mn2+ [cytosol] | several | - | - | -
t_Formaldehyde | Formaldehyde [boundary] <-> Formaldehyde [cytosol] | several | - | - | -
t_Fumarate | Fumarate [boundary] <-> Fumarate [cytosol] | several | - | - | -
t_Adenine | Adenine [boundary] <-> Adenine [cytosol] | several | - | - | -
t_Nicotinamide | Nicotinamide [boundary] <-> Nicotinamide [cytosol] | several | - | - | -
t_4-Hydroxybenzoate | 4-Hydroxybenzoate [boundary] <-> 4-Hydroxybenzoate [cytosol] | several | - | - | -
t_Co2+ | Co2+ [boundary] <-> Co2+ [cytosol] | several | - | - | -
t_D-Glutamate | D-Glutamate [boundary] <-> D-Glutamate [cytosol] | several | - | - | -
t_Nitrate | Nitrate [boundary] <-> Nitrate [cytosol] | several | - | - | -
t_Chorismate | Chorismate [boundary] <-> Chorismate [cytosol] | several | - | - | -
t_Folate | Folate [boundary] <-> Folate [cytosol] | several | - | - | -
t_N-Acetyl-D-mannosamine | N-Acetyl-D-mannosamine [boundary] <-> N-Acetyl-D-mannosamine [cytosol] | several | - | - | -
t_Siroheme | Siroheme [boundary] <-> Siroheme [cytosol] | several | - | - | -
t_Menaquinone 7 | Menaquinone 7 [boundary] <-> Menaquinone 7 [cytosol] | several | - | - | -
NADH dehydrogenase (menaquinone-7 & 4 protons) | NADH [cytosol] + 5 H+ [cytosol] + Menaquinone 7 [cytosol] -> NAD [cytosol] + mql7 [cytosol] + 4 H+ [extracellularC] | several | 1.6.5.3 | - | -
NADH dehydrogenase (Menaquinone 7 & 2 protons) | NADH [cytosol] + 3 H+ [cytosol] + Menaquinone 7 [cytosol] -> NAD [cytosol] + mql7 [cytosol] + 2 H+ [extracellularC] | several | - | - | -
t_2-Demethylmenaquinone 8 | 2-Demethylmenaquinone 8 [boundary] <-> 2-Demethylmenaquinone 8 [cytosol] | several | - | - | -
NADH dehydrogenase (demethylmenaquinone-8 & 3 protons) (periplasm) | NADH [cytosol] + 2-Demethylmenaquinone 8 [cytosol] + H+ [extracellularC] -> NAD [cytosol] + 2-Demethylmenaquinol 8 [cytosol] | several | 1.6.5.3 | - | -
NADH dehydrogenase (demethylmenaquinone-8 & 2.8 protons) | NADH [cytosol] + 3.8 H+ [cytosol] + 2-Demethylmenaquinone 8 [cytosol] -> NAD [cytosol] + 2-Demethylmenaquinol 8 [cytosol] + 2.8 H+ [extracellularC] | several | 1.6.5.3 | - | -
t_Menaquinone 8 | Menaquinone 8 [boundary] <-> Menaquinone 8 [cytosol] | several | - | - | -
NADH dehydrogenase (menaquinone-8 & 3 protons) (periplasm) | NADH [cytosol] + 4 H+ [cytosol] + Menaquinone 8 [cytosol] -> NAD [cytosol] + Menaquinol 8 [cytosol] + 3 H+ [extracellularC] | several | 1.6.5.3 | - | -
NADH dehydrogenase (menaquinone-8 & 2 protons) | NADH [cytosol] + 3 H+ [cytosol] + Menaquinone 8 [cytosol] -> NAD [cytosol] + Menaquinol 8 [cytosol] + 2 H+ [extracellularC] | several | 1.6.5.3 | - | -
t_Ubiquinone-8 | Ubiquinone-8 [boundary] <-> Ubiquinone-8 [cytosol] | several | - | - | -
t_2-Oxobutyrate | 2-Oxobutyrate [boundary] <-> 2-Oxobutyrate [cytosol] | several | - | - | -
t_3MOP | 3MOP [boundary] <-> 3MOP [cytosol] | several | - | - | -
t_Neu5Ac | Neu5Ac [boundary] <-> Neu5Ac [cytosol] | several | - | - | -
t_Glycerol-3-phosphate | Glycerol-3-phosphate [boundary] <-> Glycerol-3-phosphate [cytosol] | several | - | - | -
t_H+ | H+ [boundary] <-> H+ [cytosol] | several | - | - | -
t_indol | indol [boundary] <-> indol [cytosol] | several | - | - | -
t_Nicotinamide ribonucleotide | Nicotinamide ribonucleotide [boundary] <-> Nicotinamide ribonucleotide [cytosol] | several | - | - | -
t_PAN | PAN [boundary] <-> PAN [cytosol] | several | - | - | -
t_Pyridoxal phosphate | Pyridoxal phosphate [boundary] <-> Pyridoxal phosphate [cytosol] | several | - | - | -
t_Zn2+ | Zn2+ [boundary] <-> Zn2+ [cytosol] | several | - | - | -
t_1,2-Diacyl-sn-glycerol dioctadecanoyl | 1,2-Diacyl-sn-glycerol dioctadecanoyl [boundary] <-> 1,2-Diacyl-sn-glycerol dioctadecanoyl [cytosol] | several | - | - | -
t_meso-2,6-Diaminopimelate | meso-2,6-Diaminopimelate [boundary] <-> meso-2,6-Diaminopimelate [cytosol] | several | - | - | -
t_L-Serine | L-Serine [boundary] <-> L-Serine [cytosol] | several | - | - | -
t_D-Fructose | D-Fructose [boundary] <-> D-Fructose [cytosol] | several | - | - | -
t_D-Mannose | D-Mannose [boundary] <-> D-Mannose [cytosol] | several | - | - | -
t_L-Rhamnose | L-Rhamnose [boundary] <-> L-Rhamnose [cytosol] | several | - | - | -
t_beta D-Galactose | beta D-Galactose [boundary] <-> beta D-Galactose [cytosol] | several | - | - | -
t_L-Fucose | L-Fucose [boundary] <-> L-Fucose [cytosol] | several | - | - | -
t_Starch | Starch [boundary] <-> Starch [cytosol] | several | - | - | -
t_octanoate | octanoate [boundary] <-> octanoate [cytosol] | several | - | - | -
t_Melibiose | Melibiose [boundary] <-> Melibiose [cytosol] | several | - | - | -
t_Amylose | Amylose [boundary] <-> Amylose [cytosol] | several | - | - | -
t_Raffinose_Melitose | Melitose [boundary] <-> Melitose [cytosol] | several | - | - | -
t_Isovaleric_acid | Isovaleric acid [boundary] <-> Isovaleric acid [cytosol] | several | - | - | -
t_H2O2 | H2O2 [boundary] <-> H2O2 [cytosol] | several | - | - | -
t_Nitric_oxide | NO [boundary] <-> NO [cytosol] | several | - | - | -
NADH dehydrogenase (ubiquinone-8 & 3 protons) (periplasm) | NADH [cytosol] + 4 H+ [cytosol] + Ubiquinone-8 [cytosol] -> NAD [cytosol] + Ubiquinol-8 [cytosol] + 3 H+ [extracellularC] | several | 1.6.5.3 | - | -
NADH:ubiquinone oxidoreductase | QH2 [cytosol] -> Q [cytosol] + 2 H+ [extracellularC] | several | 1.6.5.3, 1.6.99.3 | - | -
NADH dehydrogenase (ubiquinone-8 & 4 protons) | NADH [cytosol] + 5 H+ [cytosol] + Ubiquinone-8 [cytosol] -> NAD [cytosol] + Ubiquinol-8 [cytosol] + 4 H+ [extracellularC] | several | 1.6.5.3 | - | -
NADH dehydrogenase (methylmenaquinone-7 & 4 protons) | NADH [cytosol] + 5 H+ [cytosol] + methylmenaquinone 7 [cytosol] -> NAD [cytosol] + methymenaquinol 7 [cytosol] + 4 H+ [extracellularC] | several | 1.6.5.3 | - | -
NADH dehydrogenase (ubiquinone-8 & 3.5 protons) | NADH [cytosol] + 4.5 H+ [cytosol] + Ubiquinone-8 [cytosol] -> NAD [cytosol] + Ubiquinol-8 [cytosol] + 3.5 H+ [extracellularC] | several | 1.6.5.3 | - | -
t_Sulfite | Sulfite [boundary] <-> Sulfite [cytosol] | several | - | - | -

Subsystem: Transport